Gut microbiome atlas model msp_0200: Pentose phosphate pathway
Organism: Anaerostipes caccae (metagenomic species pangenome msp_0200)
16 reactions.
The model file names no subsystems; reactions are grouped by the subsystem or pathway that their identifiers have in BiGG, VMH, KEGG or MetaCyc, so a group may be only a fragment of its pathway.

- ATP + D-Ribose => ADP + ribose-5-phosphate in the cytosol. ATP:D-ribose 5-phosphotransferase (EC 2.7.1.15), no gene assigned.
- ATP + ribose-5-phosphate => AMP + PRPP in the cytosol. ATP:D-ribose-5-phosphate pyrophosphotransferase (EC 2.7.6.1), no gene assigned.
- ribose-5-phosphate <=> D-Ribulose5-phosphate in the cytosol. D-Ribose-5-phosphate ketol-isomerase (EC 5.3.1.6), no gene assigned.
- D-Ribulose5-phosphate <=> D-Xylulose5-phosphate in the cytosol. D-Ribulose-5-phosphate 3-epimerase (EC 5.1.3.1), no gene assigned.
- Phosphate + H+ + D-Xylulose5-phosphate => H2O + Glyceraldehyde3-phosphate + Acetylphosphate in the cytosol. D-Xylulose 5-phosphate D-glyceraldehyde-3-phosphate-lyase (EC 4.1.2.9), no gene assigned.
- deoxyribose-5-phosphate <=> Acetaldehyde + Glyceraldehyde3-phosphate in the cytosol. 2-Deoxy-D-ribose-5-phosphate acetaldehyde-lyase (EC 4.1.2.4), no gene assigned.
- Glyceraldehyde3-phosphate + Sedoheptulose7-phosphate => ribose-5-phosphate + D-Xylulose5-phosphate in the cytosol. Sedoheptulose-7-phosphate:D-glyceraldehyde-3-phosphate (EC 2.2.1.1), no gene assigned.
- Ribose 1-phosphate <=> ribose-5-phosphate in the cytosol. D-Ribose 1,5-phosphomutase (EC 5.4.2.2, 5.4.2.7), no gene assigned.
- Glyceraldehyde3-phosphate + Sedoheptulose7-phosphate <=> D-fructose-6-phosphate + D-Erythrose4-phosphate in the cytosol. Sedoheptulose-7-phosphate:D-glyceraldehyde-3-phosphate (EC 2.2.1.2), no gene assigned.
- 2-Keto-3-deoxy-6-phosphogluconate <=> Pyruvate + Glyceraldehyde3-phosphate in the cytosol. 2-dehydro-3-deoxy-D-gluconate-6-phosphate (EC 4.1.2.14), no gene assigned.
- Formaldehyde + D-Ribulose5-phosphate => D-arabino-6-Phospho-hex-3-ulose in the cytosol. D-arabino-3-Hexulose 6-phosphate formaldehyde-lyase (EC 4.1.2.-), no gene assigned.
- ATP + 2-keto-3-deoxygluconate => ADP + 2-Keto-3-deoxy-6-phosphogluconate in the cytosol. ATP:2-dehydro-3-deoxy-D-gluconate 6-phosphotransferase (EC 2.7.1.45), no gene assigned.
- NADPH + H+ + 2-Dehydro-D-gluconate => NADP + GLCN in the cytosol. D-gluconate:NADP+ oxidoreductase (EC 1.1.1.215), no gene assigned.
- deoxyribose-1-phosphate <=> deoxyribose-5-phosphate in the cytosol. 2-Deoxy-D-ribose 1-phosphate 1,5-phosphomutase (EC 5.4.2.7), no gene assigned.
- ADP + deoxyribose-5-phosphate <=> ATP + Thyminose in the cytosol. Deoxyribokinase (EC 2.7.1.15), no gene assigned.
- ATP + Glycerate => ADP + 2-Phospho-D-glycerate in the cytosol. glycerate kinase (EC 2.7.1.31), no gene assigned.